# De Novo Triacylglycerol Biosynthesis TG(10:0/15:0/a-25:0) (SMP0031773, PW032672)

Organism: Homo sapiens
Category: Metabolite Pathway / Metabolic

## Summary
A triglyceride (TG, triacylglycerol, TAG, or triacylglyceride) is an ester derived from glycerol and three fatty acids. Triglycerides are the main constituents of body fat in humans and other animals, as well as vegetable fat. They are also present in the blood to enable the bidirectional transference of adipose fat and blood glucose from the liver, and are a major component of human skin oils. (Wikipedia) De novo biosynthesis of triglycerides is also known as the phosphatidic acid pathway, and it is mainly associated with the liver and adipose tissue. All membrane-localized enzymes are coloured dark green in the image. First, dihydroxyacetone phosphate (or glycerone phosphate) from glycolysis is used by the cytosolic enzyme glycerol-3-phosphate dehydrogenase [NAD(+)] to synthesize sn-glycerol 3-phosphate. Second, the mitochondrial outer membrane enzyme glycerol-3-phosphate acyltransferase esterifies an acyl-group to the sn-1 position of sn-glycerol 3-phosphate to form 1-acyl-sn-glycerol 3-phosphate (lysophosphatidic acid or LPA). The next three steps are localized to the endoplasmic reticulum membrane. The enzyme 1-acyl-sn-glycerol-3-phosphate acyltransferase converts LPA into phosphatidic acid (1,2-diacyl-sn-glycerol 3-phosphate) by esterifying an acyl-group to the sn-2 position of the glycerol backbone. Next, magnesium-dependent phosphatidate phosphatase catalyzes the conversion of phosphatidic acid into diacylglycerol. Last, the enzyme diacylglycerol O-acyltransferase synthesizes triacylglycerol from diacylglycerol and a fatty acyl-CoA.

## Proteins
Glycerol-3-phosphate acyltransferase 1, mitochondrial (GPAM, Q9HCL2); Glycerol-3-phosphate dehydrogenase [NAD(+)], cytoplasmic (GPD1, P21695); 1-acyl-sn-glycerol-3-phosphate acyltransferase alpha (AGPAT1, Q99943); Diacylglycerol O-acyltransferase 1 (DGAT1, O75907); Phosphatidate phosphatase LPIN1 (LPIN1, Q14693)

## Metabolites
Anteisopentacosanoyl-CoA; Coenzyme A; DG(10:0/15:0/0:0); Decanoyl-CoA; Dihydroxyacetone phosphate; Glycerol 3-phosphate; Hydrogen Ion; LPA(10:0/0:0); NAD; NADH; PA(10:0/15:0); Pentadecanoyl-CoA; Phosphate; TG(10:0/15:0/a-25:0); Water

## Steps
1. NADH + Dihydroxyacetone phosphate + Hydrogen Ion => NAD + Glycerol 3-phosphate; enzyme: Glycerol-3-phosphate dehydrogenase [NAD(+)], cytoplasmic (GPD1)
2. Decanoyl-CoA + Glycerol 3-phosphate => Coenzyme A + LPA(10:0/0:0); enzyme: Glycerol-3-phosphate acyltransferase 1, mitochondrial (GPAM)
3. LPA(10:0/0:0) + Pentadecanoyl-CoA => Coenzyme A + PA(10:0/15:0); enzyme: 1-acyl-sn-glycerol-3-phosphate acyltransferase alpha (AGPAT1)
4. PA(10:0/15:0) + Water => DG(10:0/15:0/0:0) + Phosphate; enzyme: Phosphatidate phosphatase LPIN1 (LPIN1)
5. DG(10:0/15:0/0:0) + Anteisopentacosanoyl-CoA => Coenzyme A + TG(10:0/15:0/a-25:0); enzyme: Diacylglycerol O-acyltransferase 1 (DGAT1)

## Linked pathways
Glycolysis via Dihydroxyacetone phosphate

## References
PMID 18238778, PMID 21873652, PMID 16214399, PMID 8944226, PMID 24549054, PMID 7772607, PMID 14702039, PMID 17974005